A KEGG organism pathway
Organism: Mycobacterium avium subsp. avium (Prokaryotes > Bacteria > Actinomycetota > Mycobacterium)
The steps and any description are KEGG's general ones. This genome's genes are matched to them by orthology.
Only part of this genome's gene assignments is listed here.

Reactions
- L-Asparagine => L-Aspartate. L-Asparagine + H2O <=> L-Aspartate + Ammonia (R00485, EC 3.5.1.1). Catalysed by L-asparaginase: ansA (MAA44156_01219).
- Dhurrin => (S)-4-Hydroxymandelonitrile. Dhurrin + H2O <=> (S)-4-Hydroxymandelonitrile + beta-D-Glucose (R10035, EC 3.2.1.21). Catalysed by beta-glucosidase: bglB (MAA44156_04432).
- Glycine <=> L-Serine. 5,10-Methylenetetrahydrofolate + Glycine + H2O <=> Tetrahydrofolate + L-Serine (R00945, EC 2.1.2.1). Catalysed by glycine hydroxymethyltransferase: glyA1 (MAA44156_03048).
- Prunasin => Mandelonitrile. Prunasin + H2O <=> Mandelonitrile + D-Glucose (R02558, EC 3.2.1.21). Catalysed by beta-glucosidase: bglB.
- Amygdalin => Prunasin. Prunasin + D-Glucose <=> Amygdalin + H2O (R02985, EC 3.2.1.21). Catalysed by beta-glucosidase: bglB.
- Lotaustralin => (2R)-2-Hydroxy-2-methylbutanenitrile. Lotaustralin + H2O <=> (2R)-2-Hydroxy-2-methylbutanenitrile + beta-D-Glucose (R10039, EC 3.2.1.21). Catalysed by beta-glucosidase: bglB.
- Linamarin => Acetone cyanohydrin. Linamarin + H2O <=> Acetone cyanohydrin + beta-D-Glucose (R10040, EC 3.2.1.21). Catalysed by beta-glucosidase: bglB.

Name of this pathway: Cyanoamino acid metabolism - Mycobacterium avium subsp. avium
KEGG pathway mavm00460
Class: Metabolism > Metabolism of other amino acids
